Cardiolipin Biosynthesis CL(i-12:0/14:0/i-14:0/i-24:0) (SMP0231146)

Organism: Homo sapiens
Category: Metabolite Pathway / Metabolic

Summary:
Cardiolipin (CL) is an important component of the inner mitochondrial membrane where it constitutes about 20% of the total lipid composition. It is essential for the optimal function of numerous enzymes that are involved in mitochondrial energy metabolism (Wikipedia). Cardiolipin biosynthesis occurs mainly in the mitochondria, but there also exists an alternative synthesis route for CDP-diacylglycerol that takes place in the endoplasmic reticulum. This second route may supplement this pathway. All membrane-localized enzymes are coloured dark green in the image. First, dihydroxyacetone phosphate (or glycerone phosphate) from glycolysis is used by the cytosolic enzyme glycerol-3-phosphate dehydrogenase [NAD(+)] to synthesize sn-glycerol 3-phosphate. Second, the mitochondrial outer membrane enzyme glycerol-3-phosphate acyltransferase esterifies an acyl-group to the sn-1 position of sn-glycerol 3-phosphate to form 1-acyl-sn-glycerol 3-phosphate (lysophosphatidic acid or LPA). Third, the enzyme 1-acyl-sn-glycerol-3-phosphate acyltransferase converts LPA into phosphatidic acid (PA or 1,2-diacyl-sn-glycerol 3-phosphate) by esterifying an acyl-group to the sn-2 position of the glycerol backbone. PA is then transferred to the inner mitochondrial membrane to continue cardiolipin synthesis. Fourth, magnesium-dependent phosphatidate cytidylyltransferase catalyzes the conversion of PA into CDP-diacylglycerol. Fifth, CDP-diacylglycerol--glycerol-3-phosphate 3-phosphatidyltransferase synthesizes phosphatidylglycerophosphate (PGP). Sixth, phosphatidylglycerophosphatase and protein-tyrosine phosphatase dephosphorylates PGP to form phosphatidylglycerol (PG). Last, cardiolipin synthase catalyzes the synthesis of cardiolipin by transferring a phosphatidyl group from a second CDP-diacylglycerol to PG. It requires a divalent metal cation cofactor.

References:
PMID 16678169, PMID 21173190, PMID 22409430, PMID 18238778, PMID 24549054, PMID 7772607, PMID 14702039, PMID 17974005